Transport, endoplasmic reticular in Homo sapiens
Subsystem of reconC (gabrielatof/MCF7-Fn-MetabolicModel), a genome-scale metabolic model of Homo sapiens. It holds 25 reactions.

reaction | equation | compartment | EC | gene rule | PMID
7DHCHSTEROLtr: cholesterol precursor intracellular transport | cholesta-5,7-dien-3beta-ol [endoplasmic reticulum] ⇌ cholesta-5,7-dien-3beta-ol [cytoplasm] | several | - | - | 12770731
AHCYStr: S-Adenosyl-L-homocysteine intracellular diffusion | S-adenosyl-L-homocysteine [cytoplasm] ⇌ S-adenosyl-L-homocysteine [endoplasmic reticulum] | several | - | - | -
AMETr: S-Adenosyl-L-methionine intracellular diffusion | S-adenosyl-L-methionine [cytoplasm] ⇌ S-adenosyl-L-methionine [endoplasmic reticulum] | several | - | - | -
CO2ter: CO2 endoplasmic reticular transport via diffusion | carbon dioxide [cytoplasm] ⇌ carbon dioxide [endoplasmic reticulum] | several | - | - | -
FADH2tru: FADH2 transporter, endoplasmic reticulum | FADH2(2-) [cytoplasm] → FADH2(2-) [endoplasmic reticulum] | several | - | - | -
FADtru: FAD transporter, endoplasmic reticulum | FAD [endoplasmic reticulum] → FAD [cytoplasm] | several | - | - | -
FORtr: FOR transporter, endoplasmic reticulum | formate [cytoplasm] ⇌ formate [endoplasmic reticulum] | several | - | - | -
GLCURter: glucuronate endoplasmic reticular transport | D-glucuronate [cytoplasm] → D-glucuronate [endoplasmic reticulum] | several | - | - | -
GULNter: L-gulonate endoplasmic reticular export | L-gulonate [endoplasmic reticulum] → L-gulonate [cytoplasm] | several | - | - | -
H2Oter: H2O endoplasmic reticulum transport | water [cytoplasm] ⇌ water [endoplasmic reticulum] | several | - | - | -
Htr: H transporter, endoplasmic reticulum | proton [cytoplasm] ⇌ proton [endoplasmic reticulum] | several | - | - | -
NADPHtru: NADPH transporter, endoplasmic reticulum | NADPH(4-) [cytoplasm] → NADPH(4-) [endoplasmic reticulum] | several | - | - | -
NADPtru: NADP transporter, endoplasmic reticulum | NADP(3-) [endoplasmic reticulum] → NADP(3-) [cytoplasm] | several | - | - | -
O2ter: O2  transport, endoplasmic reticulum | dioxygen [cytoplasm] ⇌ dioxygen [endoplasmic reticulum] | several | - | - | -
PE_HSter: phosphatidylethanolamine scramblase | phosphatidylethanolamine [cytoplasm] ⇌ phosphatidylethanolamine [endoplasmic reticulum] | several | - | - | 10856717, 15311932
PPItr: Diphosphate transporter, endoplasmic reticulum | diphosphate(3-) [cytoplasm] ⇌ diphosphate(3-) [endoplasmic reticulum] | several | - | - | -
r0002: Active transport | (R)-carnitine [cytoplasm] ⇌ (R)-carnitine [endoplasmic reticulum] | several | - | - | 10460205, 1296165, 16288981, 17466261, 2199597, 6219439, 6361812, 8353366
r1002: Facilitated diffusion | (R)-carnitine [cytoplasm] + O-linoelaidylcarnitine [endoplasmic reticulum] ⇌ (R)-carnitine [endoplasmic reticulum] + O-linoelaidylcarnitine [cytoplasm] | several | - | - | 14598172, 1735445, 18406340, 1988962, 2351134, 2355017, 6361812, 7892212, 8132483
r0840: Free diffusion | alpha-D-ribofuranose 5-phosphate [cytoplasm] ⇌ alpha-D-ribofuranose 5-phosphate [endoplasmic reticulum] | several | - | - | 7419607
r0841: Free diffusion | D-ribulose 5-phosphate(2-) [cytoplasm] ⇌ D-ribulose 5-phosphate(2-) [endoplasmic reticulum] | several | - | - | 16756494
r1318: Transport reaction | linoleoyl-CoA [cytoplasm] ⇌ linoleoyl-CoA [endoplasmic reticulum] | several | - | - | 17466261
r2513: Utilized transport | (R)-carnitine [cytoplasm] + alpha-linolenate [endoplasmic reticulum] → (R)-carnitine [endoplasmic reticulum] + alpha-linolenate [cytoplasm] | several | - | - | 17466261
r2537: Utilized transport | gamma-linolenoyl-CoA(4-) [cytoplasm] ⇌ gamma-linolenoyl-CoA(4-) [endoplasmic reticulum] | several | - | - | 10049700, 10574970, 11389679, 11557028, 11564694, 12824232, 12930836, 14574404, 16288981, 911815
CHSTEROLtrc: transport of cholesterol into the cytosol | cholesterol [endoplasmic reticulum] ⇌ cholesterol [cytoplasm] | several | - | - | 11229876
FRDPtcr: transport of Farnesyl diphosphate into the endoplasmic reticulum | 2-trans,6-trans-farnesyl diphosphate(3-) [cytoplasm] ⇌ 2-trans,6-trans-farnesyl diphosphate(3-) [endoplasmic reticulum] | several | - | - | -